Transport [vm, gm] in Saccharomyces cerevisiae S288C
Subsystem of Model Exported from COBRA Toolbox (hongzhonglu/yeast_GEM_multi_omics_analysis), a genome-scale metabolic model of Saccharomyces cerevisiae S288C. It holds 8 reactions.

1. 1-phosphatidyl-1D-myo-inositol 3-phosphate (1-16:0, 2-16:1) transport, vacuolar membrane-Golgi membrane
   1-phosphatidyl-1D-myo-inositol 3-phosphate (1-16:0, 2-16:1) (s_3392) <-> 1-phosphatidyl-1D-myo-inositol 3-phosphate (1-16:0, 2-16:1) (s_3568)  (cytoplasm)

2. 1-phosphatidyl-1D-myo-inositol 3-phosphate (1-16:1, 2-16:1) transport, vacuolar membrane-Golgi membrane
   1-phosphatidyl-1D-myo-inositol 3-phosphate (1-16:1, 2-16:1) (s_3393) <-> 1-phosphatidyl-1D-myo-inositol 3-phosphate (1-16:1, 2-16:1) (s_3569)  (cytoplasm)

3. 1-phosphatidyl-1D-myo-inositol 3-phosphate (1-18:0, 2-16:1) transport, vacuolar membrane-Golgi membrane
   1-phosphatidyl-1D-myo-inositol 3-phosphate (1-18:0, 2-16:1) (s_3394) <-> 1-phosphatidyl-1D-myo-inositol 3-phosphate (1-18:0, 2-16:1) (s_3570)  (cytoplasm)

4. 1-phosphatidyl-1D-myo-inositol 3-phosphate (1-18:1, 2-16:1) transport, vacuolar membrane-Golgi membrane
   1-phosphatidyl-1D-myo-inositol 3-phosphate (1-18:1, 2-16:1) (s_3395) <-> 1-phosphatidyl-1D-myo-inositol 3-phosphate (1-18:1, 2-16:1) (s_3571)  (cytoplasm)

5. 1-phosphatidyl-1D-myo-inositol 3-phosphate (1-16:0, 2-18:1) transport, vacuolar membrane-Golgi membrane
   1-phosphatidyl-1D-myo-inositol 3-phosphate (1-16:0, 2-18:1) (s_3396) <-> 1-phosphatidyl-1D-myo-inositol 3-phosphate (1-16:0, 2-18:1) (s_3572)  (cytoplasm)

6. 1-phosphatidyl-1D-myo-inositol 3-phosphate (1-16:1, 2-18:1) transport, vacuolar membrane-Golgi membrane
   1-phosphatidyl-1D-myo-inositol 3-phosphate (1-16:1, 2-18:1) (s_3397) <-> 1-phosphatidyl-1D-myo-inositol 3-phosphate (1-16:1, 2-18:1) (s_3573)  (cytoplasm)

7. 1-phosphatidyl-1D-myo-inositol 3-phosphate (1-18:0, 2-18:1) transport, vacuolar membrane-Golgi membrane
   1-phosphatidyl-1D-myo-inositol 3-phosphate (1-18:0, 2-18:1) (s_3398) <-> 1-phosphatidyl-1D-myo-inositol 3-phosphate (1-18:0, 2-18:1) (s_3574)  (cytoplasm)

8. 1-phosphatidyl-1D-myo-inositol 3-phosphate (1-18:1, 2-18:1) transport, vacuolar membrane-Golgi membrane
   1-phosphatidyl-1D-myo-inositol 3-phosphate (1-18:1, 2-18:1) (s_3399) <-> 1-phosphatidyl-1D-myo-inositol 3-phosphate (1-18:1, 2-18:1) (s_3575)  (cytoplasm)